One subsystem of iEC1364_W_unique_nar7glu (ivanmm25/FLYCOP_tools), a genome-scale metabolic model of an organism or community that the file does not name: 9 reactions and 10 genes.
The model file names no subsystems; reactions are grouped by the subsystem or pathway that their identifiers have in BiGG, VMH, KEGG or MetaCyc, so a group may be only a fragment of its pathway.

1. Glycolaldehyde dehydrogenase, EC 1.2.1.21
   H2O + NAD+ + Glycolaldehyde -> NADH + 2 H+ + Glycolate  (cytosol)
   Genes: ECW_m1544

2. Aminomethyltransferase, EC 2.1.2.10
   H+ + 5-Formyltetrahydrofolate -> H2O + 5,10-Methenyltetrahydrofolate  (cytosol)
   Genes: ECW_m3165

3. Methenyltetrahydrofolate cyclohydrolase, EC 1.5.1.15, 3.5.4.9
   H2O + 5,10-Methenyltetrahydrofolate <-> H+ + 10-Formyltetrahydrofolate  (cytosol)
   Genes: ECW_m0600

4. Formyltetrahydrofolate deformylase, EC 3.5.1.10
   H2O + 10-Formyltetrahydrofolate -> H+ + 5,6,7,8-Tetrahydrofolate + Formate  (cytosol)
   Genes: ECW_m1324

5. Formate-tetrahydrofolate ligase, EC 6.3.4.3
   5,6,7,8-Tetrahydrofolate + ATP + Formate -> ADP + Phosphate + 10-Formyltetrahydrofolate  (cytosol)

6. Glycine Cleavage System, EC 1.4.4.2, 1.8.1.4, 2.1.2.10
   NAD+ + Glycine + 5,6,7,8-Tetrahydrofolate -> NADH + Ammonium + 5,10-Methylenetetrahydrofolate + CO2  (cytosol)
   Genes: ECW_m3157 and ECW_m3156 and ECW_m3158 and ECW_m0113

7. Methylenetetrahydrofolate dehydrogenase (NADP), EC 1.5.1.5
   NADP+ + 5,10-Methylenetetrahydrofolate <-> NADPH + 5,10-Methenyltetrahydrofolate  (cytosol)
   Genes: ECW_m0600

8. Tetrahydrofolate aminomethyltransferase, EC 2.1.2.10
   H2O + 5,10-Methenyltetrahydrofolate -> H+ + 5-Formyltetrahydrofolate  (cytosol)
   Genes: ECW_m2777

9. 5,10-methylenetetrahydrofolate reductase (NADH), EC 1.5.1.20
   NADH + 5,10-Methylenetetrahydrofolate + 2 H+ -> 5-Methyltetrahydrofolate + NAD+  (cytosol)
   Genes: ECW_m4298

Genes: ECW_m3165, ECW_m1324, ECW_m1544, ECW_m3157, ECW_m3156, ECW_m3158, ECW_m0113, ECW_m0600, ECW_m4298, ECW_m2777

Subsystem: Folate Metabolism